Gut microbiome atlas model msp_0659: One carbon pool by folate
Organism: Caecibacter massiliensis == Megasphaera hexanoica (metagenomic species pangenome msp_0659)
16 reactions.
The model file names no subsystems; reactions are grouped by the subsystem or pathway that their identifiers have in BiGG, VMH, KEGG or MetaCyc, so a group may be only a fragment of its pathway.

reaction | equation | compartment | EC | gene rule | PMID
rxn00684: 5,6,7,8-Tetrahydrofolate:NAD+ oxidoreductase | NADH + H+ + Dihydrofolate → NAD + Tetrahydrofolate | cytosol | 1.5.1.3 | - | -
rxn00690: Formate:tetrahydrofolate ligase (ADP-forming) | ATP + Formate + Tetrahydrofolate → ADP + Phosphate + 10-Formyltetrahydrofolate | cytosol | 3.5.4.9, 6.3.4.3 | - | -
rxn01211: 5,10-Methenyltetrahydrofolate 5-hydrolase(decyclizing) | H2O + 5-10-Methenyltetrahydrofolate ⇌ H+ + 10-Formyltetrahydrofolate | cytosol | 3.5.4.9, 6.3.4.3 | - | -
rxn06538: 10-Formyltetrahydrofolate:L-methionyl-tRNA N-formyltransferase | 10-Formyltetrahydrofolate + L-Methionyl-tRNA → H+ + Tetrahydrofolate + N-Formylmethionyl-tRNA | cytosol | 2.1.2.9 | - | -
rxn12649: dihydrofolate reductase | 2 NADP + Tetrahydrofolate → 2 NADPH + 2 H+ + Folate | cytosol | 1.5.1.3 | - | -
rxn14120: 5,6,7,8-Tetrahydrofolate:NAD+ oxidoreductase | 2 NAD + Tetrahydrofolate ⇌ 2 NADH + 2 H+ + Folate | cytosol | 1.5.1.3 | - | -
rxn00686: 5,6,7,8-Tetrahydrofolate:NADP+ oxidoreductase | NADPH + H+ + Dihydrofolate → NADP + Tetrahydrofolate | cytosol | 1.5.1.3 | - | -
rxn00907: 5,10-methylenetetrahydrofolate:NADP+ oxidoreductase | NADP + 5-10-Methylenetetrahydrofolate ⇌ NADPH + 5-10-Methenyltetrahydrofolate | cytosol | 1.5.1.5 | - | -
rxn03005 | H2O + 5-10-Methenyltetrahydrofolate + GAR → 2 H+ + Tetrahydrofolate + N-Formyl-GAR | cytosol | 2.1.2.2 | - | -
rxn00910: 5-methyltetrahydrofolate:NADP+ oxidoreductase | NADPH + H+ + 5-10-Methylenetetrahydrofolate → NADP + 5-Methyltetrahydrofolate | cytosol | 1.5.1.20, 1.7.99.5 | - | -
rxn01601: Dihydrofolate:NAD+ oxidoreductase | NAD + Dihydrofolate → NADH + H+ + Folate | cytosol | 1.5.1.3 | - | -
rxn01602: Dihydrofolate:NADP+ oxidoreductase | NADP + Dihydrofolate → NADPH + H+ + Folate | cytosol | 1.5.1.3 | - | -
rxn01653: 5-Formyltetrahydrofolate cyclo-ligase (ADP-forming) | ATP + 5-Formyltetrahydrofolate → ADP + Phosphate + 5-10-Methenyltetrahydrofolate | cytosol | 6.3.3.2 | - | -
rxn01654: 5-Formiminotetrahydrofolate ammonia-lyase (cyclizing) | 2 H+ + 5-Formiminotetrahydrofolate → NH3 + 5-10-Methenyltetrahydrofolate | cytosol | 4.3.1.4 | - | -
rxn02283: 5-Formyltetrahydrofolate:L-glutamate N-formiminotransferase | L-Glutamate + 5-Formyltetrahydrofolate → H+ + Tetrahydrofolate + N-Formyl-L-glutamate | cytosol | 2.1.2.5 | - | -
rxn04954: 5-methyltetrahydrofolate:NAD+ oxidoreductase | NADH + H+ + 5-10-Methylenetetrahydrofolate → NAD + 5-Methyltetrahydrofolate | cytosol | 1.5.1.20 | - | -